Cardiolipin Biosynthesis CL(14:0/16:0/18:0/24:1(9Z)) (PW009019)

Organism: Saccharomyces cerevisiae S288C
Source: YMDB

Proteins
Probable 1-acyl-sn-glycerol-3-phosphate acyltransferase (SLC1, YDL052C, P33333); Glycerol-3-phosphate O-acyltransferase 1 (GPT1, YBL011W, P32784); Glycerol-3-phosphate O-acyltransferase 2 (GPT2, YKR067W, P36148); Lysophospholipid acyltransferase (ALE1, YOR175C, Q08548); CDP-diacylglycerol--glycerol-3-phosphate 3-phosphatidyltransferase (PGS1, YCL004W, P25578); Phosphatidate cytidylyltransferase (CDS1, YBR029C, P38221); Cardiolipin synthase (CRD1, YDL142C, Q07560); Lipase 5 (TGL5, YOR081C, Q12043); Lipase 4 (TGL4, YKR089C, P36165); Phosphatidylglycerophosphatase GEP4, mitochondrial (GEP4, YHR100C, P38812); Taz1p (N1NWI7); Cld1p (N1P9W4); Mitochondrial distribution and morphology protein 35 (MDM35, YKL053C-A, O60200); Mitochondrial distribution and morphology protein 10 (MDM10, YAL010C, P18409); Maintenance of mitochondrial morphology protein 1 (MMM1, YLL006W, P41800); Mitochondrial distribution and morphology protein 34 (MDM34, YGL219C, P53083); Phosphatidate cytidylyltransferase, mitochondrial (TAM41, YGR046W, P53230); Protein UPS1, mitochondrial (UPS1, YLR193C, Q05776); Lysophosphatidic acid:oleoyl-CoA acyltransferase 1 (LOA1, YPR139C, Q06508); Mitochondrial distribution and morphology protein 12 (MDM12, YOL009C, Q92328)

Metabolites
Coenzyme A; Glycerol 3-phosphate; Pyrophosphate; LPA(16:0/0:0); Cytidine triphosphate; Palmityl-CoA; Dihydroxyacetone phosphate; Cytidine monophosphate; NADPH; NADP; hexadec-2-enoyl-CoA; palmitoyl-CoA; hydron; water; phosphate; PA(16:0/16:1(9Z)); CL(14:0/16:0/18:0/24:1(9Z)); 1-MLCL(0:0/14:0/16:0/18:0); 2-MLCL(14:0/16:0/18:0/0:0); CDP-DG(14:0/16:0); CDP-DG(18:0/24:1(9Z)); PA(14:0/16:0); PGP(14:0/16:0); PG(14:0/16:0); Glycerone phosphate

Reactions of these enzymes among the pathway's metabolites
1. PA(14:0/16:0) + Hydrogen Ion + Cytidine triphosphate => Pyrophosphate + CDP-DG(14:0/16:0); enzyme: Phosphatidate cytidylyltransferase (CDS1), Phosphatidate cytidylyltransferase, mitochondrial (TAM41)
2. CDP-DG(14:0/16:0) + Glycerol 3-phosphate => PGP(14:0/16:0) + Hydrogen Ion + Cytidine monophosphate; enzyme: CDP-diacylglycerol--glycerol-3-phosphate 3-phosphatidyltransferase (PGS1)
3. PGP(14:0/16:0) + Water => Phosphate + PG(14:0/16:0); enzyme: Phosphatidylglycerophosphatase GEP4, mitochondrial (GEP4)
4. PG(14:0/16:0) + CDP-DG(18:0/24:1(9Z)) => Cytidine monophosphate + Hydrogen Ion + CL(14:0/16:0/18:0/24:1(9Z)); enzyme: Cardiolipin synthase (CRD1)
5. CL(14:0/16:0/18:0/24:1(9Z)) => 1-MLCL(0:0/14:0/16:0/18:0); enzyme: Cld1p (N1P9W4)
6. 2-MLCL(14:0/16:0/18:0/0:0) => CL(14:0/16:0/18:0/24:1(9Z)); enzyme: Taz1p (N1NWI7)